Butanoate metabolism in Homo sapiens
Subsystem of Recon3_3 (opencobra/COBRA.papers), a genome-scale metabolic model of Homo sapiens. It holds 4 reactions and 10 genes.
The model file names no subsystems; reactions are grouped by the subsystem or pathway that their identifiers have in BiGG, VMH, KEGG or MetaCyc, so a group may be only a fragment of its pathway.

- Flavin Adenine Dinucleotide Oxidized + Butanoyl Coenzyme A => Crotonoyl Coenzyme A + Flavin Adenine Dinucleotide Reduced in the mitochondrion. Acyl Coenzyme A Dehydrogenase (Butanoyl Coenzyme A), Mitochondrial (EC 1.3.99.2), encoded by ACAD10 or ACADSB or ACADS or ACADM or ACAD11 or ACAD8 or ACAD9. PMID 2565344. Assume NAD/NADH as acceptors Lumped long-chain acyl-CoA dehydrogenase (EC 1.3.99.13) This reaction is therefore equilivalent to trans-2-enoyl-CoA reductase (NAD) (EC 1.3.1.44)
- Water + Crotonoyl Coenzyme A <=> (R)-3-Hydroxybutanoyl Coenzyme A in the mitochondrion. 3-Hydroxybutyryl Coenzyme A Dehydratase, Mitochondrial (EC 4.2.1.55), encoded by ECHDC2. PMID 9073515. NCD. rat gene that is homologous to the human gene encodes for this activity
- Nicotinamide Adenine Dinucleotide + (R)-3-Hydroxybutyrate <=> Proton + Nicotinamide Adenine Dinucleotide - Reduced + Acetoacetate in the mitochondrion. (R)-3-Hydroxybutanoate:NAD+ Oxidoreductase (EC 1.1.1.30), encoded by BDH1 or BDH1 or BDH1. PMID 1639787, 8679568.
- 2-Oxoglutarate + Flavin Adenine Dinucleotide Reduced => Flavin Adenine Dinucleotide Oxidized + 2-Hydroxyglutarate in the cytosol. 2-Hydroxyglutarate: (Acceptor) 2-Oxidoreductase (EC 1.1.99.2), encoded by L2HGDH. KEGG R03534.